Valine, leucine and isoleucine degradation in Blautia obeum 2 (metagenomic species pangenome msp_0722)
Subsystem of Gut microbiome atlas model msp_0722, a genome-scale metabolic model of Blautia obeum 2 (metagenomic species pangenome msp_0722). It holds 5 reactions.
The model file names no subsystems; reactions are grouped by the subsystem or pathway that their identifiers have in BiGG, VMH, KEGG or MetaCyc, so a group may be only a fragment of its pathway.

1. L-Leucine:2-oxoglutarate aminotransferase (rxn00806), EC 2.6.1.42, 2.6.1.6, 2.6.1.67
   2-Oxoglutarate + L-Leucine ⇌ L-Glutamate + 4MOP  (cytosol)

2. L-Valine:2-oxoglutarate aminotransferase (rxn00903), EC 2.6.1.42, 2.6.1.6
   2-Oxoglutarate + L-Valine ⇌ L-Glutamate + 3-Methyl-2-oxobutanoate  (cytosol)

3. L-Isoleucine:2-oxoglutarate aminotransferase (rxn01575), EC 2.6.1.42
   2-Oxoglutarate + L-Isoleucine ⇌ L-Glutamate + 3MOP  (cytosol)

4. Propanoyl-CoA:carbon-dioxide ligase (ADP-forming) (rxn01355), EC 6.4.1.3
   ATP + Propionyl-CoA + H2CO3 → ADP + Phosphate + H+ + D-methylmalonyl-CoA  (cytosol)

5. (S)-Methylmalonate semialdehyde:NAD+ oxidoreductase (rxn02729), EC 1.2.1.3
   H2O + NAD + 3-Oxo-2-methylpropanoate → NADH + 2 H+ + Methylmalonate  (cytosol)